Organism: Homo sapiens
Category: Metabolic

## Summary
A triglyceride (TG, triacylglycerol, TAG, or triacylglyceride) is an ester derived from glycerol and three fatty acids. Triglycerides are the main constituents of body fat in humans and other animals, as well as vegetable fat. They are also present in the blood to enable the bidirectional transference of adipose fat and blood glucose from the liver, and are a major component of human skin oils. (Wikipedia) De novo biosynthesis of triglycerides is also known as the phosphatidic acid pathway, and it is mainly associated with the liver and adipose tissue. All membrane-localized enzymes are coloured dark green in the image. First, dihydroxyacetone phosphate (or glycerone phosphate) from glycolysis is used by the cytosolic enzyme glycerol-3-phosphate dehydrogenase [NAD(+)] to synthesize sn-glycerol 3-phosphate. Second, the mitochondrial outer membrane enzyme glycerol-3-phosphate acyltransferase esterifies an acyl-group to the sn-1 position of sn-glycerol 3-phosphate to form 1-acyl-sn-glycerol 3-phosphate (lysophosphatidic acid or LPA). The next three steps are localized to the endoplasmic reticulum membrane. The enzyme 1-acyl-sn-glycerol-3-phosphate acyltransferase converts LPA into phosphatidic acid (1,2-diacyl-sn-glycerol 3-phosphate) by esterifying an acyl-group to the sn-2 position of the glycerol backbone. Next, magnesium-dependent phosphatidate phosphatase catalyzes the conversion of phosphatidic acid into diacylglycerol. Last, the enzyme diacylglycerol O-acyltransferase synthesizes triacylglycerol from diacylglycerol and a fatty acyl-CoA.

## Proteins
Glycerol-3-phosphate acyltransferase 1, mitochondrial (GPAM, Q9HCL2); Glycerol-3-phosphate dehydrogenase [NAD(+)], cytoplasmic (GPD1, P21695); 1-acyl-sn-glycerol-3-phosphate acyltransferase alpha (AGPAT1, Q99943); Diacylglycerol O-acyltransferase 1 (DGAT1, O75907); Phosphatidate phosphatase LPIN1 (LPIN1, Q14693)

## Metabolites
Coenzyme A; DG(i-21:0/13:0/0:0); Dihydroxyacetone phosphate; Glycerol 3-phosphate; Heneicosanoyl-CoA; Hydrogen Ion; Isoheneicosanoyl-CoA; LPA(i-21:0/0:0); NAD; NADH; PA(i-21:0/13:0); Phosphate; TG(i-21:0/13:0/21:0); Tridecanoyl-CoA; Water

## Reactions and transport
1. NADH + Dihydroxyacetone phosphate + Hydrogen Ion => NAD + Glycerol 3-phosphate; catalyst: Glycerol-3-phosphate dehydrogenase [NAD(+)], cytoplasmic (GPD1)
2. Isoheneicosanoyl-CoA + Glycerol 3-phosphate => Coenzyme A + LPA(i-21:0/0:0); catalyst: Glycerol-3-phosphate acyltransferase 1, mitochondrial (GPAM)
3. LPA(i-21:0/0:0) + Tridecanoyl-CoA => Coenzyme A + PA(i-21:0/13:0); catalyst: 1-acyl-sn-glycerol-3-phosphate acyltransferase alpha (AGPAT1)
4. Water + PA(i-21:0/13:0) => DG(i-21:0/13:0/0:0) + Phosphate; catalyst: Phosphatidate phosphatase LPIN1 (LPIN1)
5. DG(i-21:0/13:0/0:0) + Heneicosanoyl-CoA => Coenzyme A + TG(i-21:0/13:0/21:0); catalyst: Diacylglycerol O-acyltransferase 1 (DGAT1)

## Linked pathways
Glycolysis via Dihydroxyacetone phosphate

## References
PMID 18238778, PMID 21873652, PMID 16214399, PMID 8944226, PMID 24549054, PMID 7772607, PMID 14702039, PMID 17974005

Pathway: De Novo Triacylglycerol Biosynthesis TG(i-21:0/13:0/21:0) (SMP0040776, PW041680)